One subsystem of 1262944.0 (lanl/friendlyNets), a genome-scale metabolic model of Roseburia sp. CAG:303: 3 reactions and 3 genes.
The model file names no subsystems; reactions are grouped by the subsystem or pathway that their identifiers have in BiGG, VMH, KEGG or MetaCyc, so a group may be only a fragment of its pathway.

1. UDP-N-acetylmuramate:L-alanine ligase (ADP-forming), EC 6.3.2.8
   UDP-MurNAc + ATP + L-Alanine → UDP-N-acetylmuramoyl-L-alanine + ADP + Phosphate + H+  (cytosol)
   Genes: CDE52560.1

2. UDP-N-acetylmuramoyl-L-alanine:D-glutamate ligase(ADP-forming), EC 6.3.2.9
   ATP + D-Glutamate + UDP-N-acetylmuramoyl-L-alanine → ADP + Phosphate + H+ + UDP-N-acetylmuramoyl-L-alanyl-D-glutamate  (cytosol)
   Genes: CDE52594.1

3. glutamate racemase, EC 5.1.1.3
   L-Glutamate ⇌ D-Glutamate  (cytosol)
   Genes: CDE55819.1

Subsystem: D-Glutamine and D-glutamate metabolism